One subsystem of EMBL GEMs Fusobacterium massiliense Marseille P2749, a genome-scale metabolic model of Fusobacterium massiliense Marseille P2749: 6 reactions and 2 genes.
The model file names no subsystems; reactions are grouped by the subsystem or pathway that their identifiers have in BiGG, VMH, KEGG or MetaCyc, so a group may be only a fragment of its pathway.

1. Ketogluconate transport via diffusion  extracellular to periplasm
   2-Dehydro-D-gluconate [extracellular space] <=> 2-Dehydro-D-gluconate [periplasm]

2. Cromate transport via diffusion (extracellular to periplasm)
   Chromate [extracellular space] <=> Chromate [periplasm]
   Genes: WP_074016607.1 or WP_074017236.1

3. Guanine transport via diffusion (extracellular to periplasm)
   Guanine [extracellular space] <=> Guanine [periplasm]
   Genes: WP_074016607.1 or WP_074017236.1

4. KDO(2)-lipid IV A transport via vector (periplasm to extracellular)
   KDO(2)-lipid IV(A) [periplasm] => KDO(2)-lipid IV(A) [extracellular space]

5. Protoheme transport irreversible out via diffusion (periplasm to extracellular)
   Protoheme [periplasm] => Protoheme [extracellular space]

6. Toluene  outer membrane porin transport
   Toluene [extracellular space] <=> Toluene [periplasm]
   Genes: WP_074016607.1 or WP_074017236.1

Subsystem: Transport, Outer Membrane